# Alanine, aspartate and glutamate metabolism - Actinoplanes sp. OR16
KEGG pathway acte00250
Organism: Actinoplanes sp. OR16 (Prokaryotes > Bacteria > Actinomycetota > Actinoplanes)
The steps and any description are KEGG's general ones. This genome's genes are matched to them by orthology.
Only part of this genome's gene assignments is listed here.
Class: Metabolism > Amino acid metabolism

GABA (gamma-Aminobutyrate) shunt (module M00027, partly present)
1) L-Glutamate => 4-Aminobutanoate. L-Glutamate <=> 4-Aminobutanoate + CO2 (R00261, EC 4.1.1.15). Catalysed by glutamate decarboxylase: gadB (ACTI_70410).
2) 4-Aminobutanoate <=> Succinate semialdehyde. 4-Aminobutanoate + 2-Oxoglutarate <=> Succinate semialdehyde + L-Glutamate (R01648, EC 2.6.1.19). Catalysed by 4-aminobutyrate aminotransferase: ACTI_80220; 4-aminobutyrate aminotransferase / (S)-3-amino-2-methylpropionate transaminase / 5-aminovalerate transaminase: gabT_1 (ACTI_44150), gabT_2 (ACTI_56300).
3) Succinate semialdehyde => Succinate. Reaction R00713 or R00714.

Further reactions
* L-Glutamate <=> Ammonia + 2-Oxoglutarate. L-Glutamate + NAD+ + H2O <=> 2-Oxoglutarate + Ammonia + NADH + H+ (R00243, EC 1.4.1.2). Catalysed by glutamate dehydrogenase: ACTI_11740.
* L-Glutamate <=> Ammonia + 2-Oxoglutarate. L-Glutamate + NADP+ + H2O <=> 2-Oxoglutarate + Ammonia + NADPH + H+ (R00248, EC 1.4.1.13). Catalysed by glutamate synthase (NADPH) large chain: gltB (ACTI_36860); glutamate synthase (NADPH) small chain: gltD (ACTI_36870).
* L-Glutamine + 2-Oxoglutarate => L-Glutamate. 2 L-Glutamate + NADP+ <=> L-Glutamine + 2-Oxoglutarate + NADPH + H+ (R00114, EC 1.4.1.13). Catalysed by glutamate synthase (NADPH) large chain: gltB; glutamate synthase (NADPH) small chain: gltD.
* L-Glutamate => L-Glutamine. ATP + L-Glutamate + Ammonia <=> ADP + Orthophosphate + L-Glutamine (R00253, EC 6.3.1.2). Catalysed by glutamine synthetase: glnA4-1 (ACTI_09990), glnA2 (ACTI_34510), glnA (ACTI_34670), ACTI_55590.
* L-Glutamine => Ammonia + L-Glutamate. L-Glutamine + H2O <=> L-Glutamate + Ammonia (R00256, EC 3.5.1.2, 6.3.5.5). Catalysed by carbamoyl-phosphate synthase large subunit: carB (ACTI_02330); carbamoyl-phosphate synthase small subunit: carA (ACTI_02340); phosphoribosylformylglycinamidine synthase subunit PurQ / glutaminase: purL_1 (ACTI_22570).
* L-Glutamine => Carbamoyl phosphate. 2 ATP + L-Glutamine + HCO3- + H2O <=> 2 ADP + Orthophosphate + L-Glutamate + Carbamoyl phosphate (R00575, EC 6.3.5.5). Catalysed by carbamoyl-phosphate synthase large subunit: carB; carbamoyl-phosphate synthase small subunit: carA.
* L-Glutamine => D-Glucosamine 6-phosphate. L-Glutamine + D-Fructose 6-phosphate <=> L-Glutamate + D-Glucosamine 6-phosphate (R00768, EC 2.6.1.16). Catalysed by glutamine---fructose-6-phosphate transaminase (isomerizing): glmS_1 (ACTI_12420), ACTI_13080, glmS_2 (ACTI_27390).
* L-Glutamine => 5-Phosphoribosylamine. 5-Phosphoribosylamine + Diphosphate + L-Glutamate <=> L-Glutamine + 5-Phospho-alpha-D-ribose 1-diphosphate + H2O (R01072, EC 2.4.2.14). Catalysed by amidophosphoribosyltransferase: purF (ACTI_22610).
* (S)-1-Pyrroline-5-carboxylate <=> L-Glutamate. (S)-1-Pyrroline-5-carboxylate + NAD+ + 2 H2O <=> L-Glutamate + NADH + H+ (R00707, EC 1.2.1.88). Catalysed by 1-pyrroline-5-carboxylate dehydrogenase: putA_2 (ACTI_29480), putA_3 (ACTI_80450); RHH-type transcriptional regulator, proline utilization regulon repressor / proline dehydrogenase / delta 1-pyrroline-5-carboxylate dehydrogenase: ACTI_47600.
* (S)-1-Pyrroline-5-carboxylate <=> L-Glutamate. (S)-1-Pyrroline-5-carboxylate + NADP+ + 2 H2O <=> L-Glutamate + NADPH + H+ (R00708, EC 1.2.1.88). Catalysed by 1-pyrroline-5-carboxylate dehydrogenase: putA_2, putA_3; RHH-type transcriptional regulator, proline utilization regulon repressor / proline dehydrogenase / delta 1-pyrroline-5-carboxylate dehydrogenase: ACTI_47600.
* Pyruvate => L-Alanine. L-Alanine + NAD+ + H2O <=> Pyruvate + Ammonia + NADH + H+ (R00396, EC 1.4.1.1). Catalysed by alanine dehydrogenase: ald (ACTI_48540).
* L-Aspartate <=> Oxaloacetate. L-Aspartate + 2-Oxoglutarate <=> Oxaloacetate + L-Glutamate (R00355, EC 2.6.1.1). Catalysed by aspartate aminotransferase: tatA (ACTI_57410).
* L-Aspartate => Oxaloacetate. L-Aspartate + H2O + Oxygen <=> Oxaloacetate + Ammonia + Hydrogen peroxide (R00357, EC 1.4.3.16). Catalysed by L-aspartate oxidase: nadB (ACTI_17830).
* L-Aspartate <=> L-Asparagine. ATP + L-Aspartate + L-Glutamine + H2O <=> AMP + Diphosphate + L-Asparagine + L-Glutamate (R00578, EC 6.3.5.4). Catalysed by asparagine synthase (glutamine-hydrolysing): asnB (ACTI_06460), ACTI_47120, ACTI_76670.
* L-Aspartate => N6-(1,2-Dicarboxyethyl)-AMP. GTP + IMP + L-Aspartate <=> GDP + Orthophosphate + N6-(1,2-Dicarboxyethyl)-AMP (R01135, EC 6.3.4.4). Catalysed by adenylosuccinate synthase: purA_1 (ACTI_04900), purA_2 (ACTI_22510).
* N6-(1,2-Dicarboxyethyl)-AMP => Fumarate. N6-(1,2-Dicarboxyethyl)-AMP <=> Fumarate + AMP (R01083, EC 4.3.2.2). Catalysed by adenylosuccinate lyase: ACTI_22540.
* L-Aspartate => N-Carbamoyl-L-aspartate. Carbamoyl phosphate + L-Aspartate <=> Orthophosphate + N-Carbamoyl-L-aspartate (R01397, EC 2.1.3.2). Catalysed by aspartate carbamoyltransferase catalytic subunit: pyrB (ACTI_02360).
* L-Aspartate => N-(L-Arginino)succinate. ATP + L-Citrulline + L-Aspartate <=> AMP + Diphosphate + N-(L-Arginino)succinate (R01954, EC 6.3.4.5). Catalysed by argininosuccinate synthase: argG (ACTI_01690).
* N-(L-Arginino)succinate => Fumarate. N-(L-Arginino)succinate <=> Fumarate + L-Arginine (R01086, EC 4.3.2.1). Catalysed by argininosuccinate lyase: argH_1 (ACTI_01670), argH_2 (ACTI_45360).
